peptidoglycan biosynthesis I (meso-diaminopimelate containing) in an organism or community that the file does not name
Subsystem of bin_066 (David-Lee86/min-com-choc), a genome-scale metabolic model of an organism or community that the file does not name. It holds 3 reactions and 2 genes.

1. UDP-N-acetylmuramoyl-L-alanyl-D-glutamyl-meso-2,6-diaminopimelyl-D-alanyl-D-alanine:undecaprenyl-phosphate transferase
   UDP-N-acetyl-α-D-muramoyl-L-alanyl-γ-D-glutamyl-meso-2,6-diaminopimeloyl-D-alanyl-D-alanine + di-trans,octa-cis-undecaprenyl phosphate → Und-PP-Mur2Ac-L-Ala-γ-D-Glu-DAP-D-Ala-D-Ala + UMP  (cytosol)
   Genes: bin_066_contig14_28014_28811_-

2. UDP-N-acetyl-D-glucosamine:N-acetylmuramoyl-L-alanyl-D-glutamyl-meso-2,6-diaminopimelyl-D-alanyl-D-alanine-diphosphoundecaprenol 4-β-N-acetylglucosaminlytransferase
   Und-PP-Mur2Ac-L-Ala-γ-D-Glu-DAP-D-Ala-D-Ala + UDP-N-acetyl-α-D-glucosamine → H+ + β-D-GlcNAc-(1→4)-Mur2Ac(oyl-L-Ala-γ-D-Glu-DAP-D-Ala-D-Ala)-PP-Und + UDP  (cytosol)
   Genes: bin_066_contig14_25530_26621_-

3. lipid II flippase
   β-D-GlcNAc-(1→4)-Mur2Ac(oyl-L-Ala-γ-D-Glu-DAP-D-Ala-D-Ala)-PP-Und [cytosol] + H+ [extracellular] → β-D-GlcNAc-(1→4)-Mur2Ac(oyl-L-Ala-γ-D-Glu-DAP-D-Ala-D-Ala)-PP-Und [extracellular] + H+ [cytosol]

Genes: bin_066_contig14_25530_26621_-, bin_066_contig14_28014_28811_-